The Consensus Genome-Scale Metabolic Model of Yeast (hongzhonglu/digital_cell_course): Transport [c, vm]
Organism: Saccharomyces cerevisiae S288C
13 reactions.

1. H2O transport, cytoplasm-vacuolar membrane (r_3648)
   H2O [cytoplasm] ⇌ H2O [vacuolar membrane]

2. H+ transport, cytoplasm-vacuolar membrane (r_3650)
   H+ [cytoplasm] ⇌ H+ [vacuolar membrane]

3. ATP transport, cytoplasm-vacuolar membrane (r_3651)
   ATP [cytoplasm] ⇌ ATP [vacuolar membrane]

4. ADP transport, cytoplasm-vacuolar membrane (r_3652)
   ADP [cytoplasm] ⇌ ADP [vacuolar membrane]

5. carbon dioxide transport, cytoplasm-vacuolar membrane (r_3653)
   CO2 [cytoplasm] ⇌ CO2 [vacuolar membrane]

6. 1-phosphatidyl-1D-myo-inositol 3,5-bisphosphate (1-16:0, 2-16:1) transport, vacuolar membrane-cytoplasm (r_3654)
   1-phosphatidyl-1D-myo-inositol 3,5-bisphosphate (1-16:0, 2-16:1) [vacuolar membrane] ⇌ 1-phosphatidyl-1D-myo-inositol 3,5-bisphosphate (1-16:0, 2-16:1) [cytoplasm]

7. 1-phosphatidyl-1D-myo-inositol 3,5-bisphosphate (1-16:1, 2-16:1) transport, vacuolar membrane-cytoplasm (r_3655)
   1-phosphatidyl-1D-myo-inositol 3,5-bisphosphate (1-16:1, 2-16:1) [vacuolar membrane] ⇌ 1-phosphatidyl-1D-myo-inositol 3,5-bisphosphate (1-16:1, 2-16:1) [cytoplasm]

8. 1-phosphatidyl-1D-myo-inositol 3,5-bisphosphate (1-18:0, 2-16:1) transport, vacuolar membrane-cytoplasm (r_3656)
   1-phosphatidyl-1D-myo-inositol 3,5-bisphosphate (1-18:0, 2-16:1) [vacuolar membrane] ⇌ 1-phosphatidyl-1D-myo-inositol 3,5-bisphosphate (1-18:0, 2-16:1) [cytoplasm]

9. 1-phosphatidyl-1D-myo-inositol 3,5-bisphosphate (1-18:1, 2-16:1) transport, vacuolar membrane-cytoplasm (r_3657)
   1-phosphatidyl-1D-myo-inositol 3,5-bisphosphate (1-18:1, 2-16:1) [vacuolar membrane] ⇌ 1-phosphatidyl-1D-myo-inositol 3,5-bisphosphate (1-18:1, 2-16:1) [cytoplasm]

10. 1-phosphatidyl-1D-myo-inositol 3,5-bisphosphate (1-16:0, 2-18:1) transport, vacuolar membrane-cytoplasm (r_3658)
   1-phosphatidyl-1D-myo-inositol 3,5-bisphosphate (1-16:0, 2-18:1) [vacuolar membrane] ⇌ 1-phosphatidyl-1D-myo-inositol 3,5-bisphosphate (1-16:0, 2-18:1) [cytoplasm]

11. 1-phosphatidyl-1D-myo-inositol 3,5-bisphosphate (1-16:1, 2-18:1) transport, vacuolar membrane-cytoplasm (r_3659)
   1-phosphatidyl-1D-myo-inositol 3,5-bisphosphate (1-16:1, 2-18:1) [vacuolar membrane] ⇌ 1-phosphatidyl-1D-myo-inositol 3,5-bisphosphate (1-16:1, 2-18:1) [cytoplasm]

12. 1-phosphatidyl-1D-myo-inositol 3,5-bisphosphate (1-18:0, 2-18:1) transport, vacuolar membrane-cytoplasm (r_3660)
   1-phosphatidyl-1D-myo-inositol 3,5-bisphosphate (1-18:0, 2-18:1) [vacuolar membrane] ⇌ 1-phosphatidyl-1D-myo-inositol 3,5-bisphosphate (1-18:0, 2-18:1) [cytoplasm]

13. 1-phosphatidyl-1D-myo-inositol 3,5-bisphosphate (1-18:1, 2-18:1) transport, vacuolar membrane-cytoplasm (r_3661)
   1-phosphatidyl-1D-myo-inositol 3,5-bisphosphate (1-18:1, 2-18:1) [vacuolar membrane] ⇌ 1-phosphatidyl-1D-myo-inositol 3,5-bisphosphate (1-18:1, 2-18:1) [cytoplasm]